KBase model GCF_000196395.1: Valine, leucine and isoleucine biosynthesis
Organism: Aeromonas salmonicida subsp. salmonicida A449
9 reactions and 8 genes.
The model file names no subsystems; reactions are grouped by the subsystem or pathway that their identifiers have in BiGG, VMH, KEGG or MetaCyc, so a group may be only a fragment of its pathway.

reaction | equation | compartment | EC | gene rule | PMID
rxn03436_c0: (S)-2-Aceto-2-hydroxybutanoate:NADP+ oxidoreductase (isomerizing) | 2-Aceto-2-hydroxybutanoate <-> (R)-3-Hydroxy-3-methyl-2-oxopentanoate | cytosol | 1.1.1.86, 5.4.99.3 | ASA_RS20960 | -
rxn03435_c0: (R)-2,3-Dihydroxy-3-methylpentanoate:NADP+ oxidoreductase (isomerizing) | NADP + 2,3-Dihydroxy-3-methylvalerate <-> NADPH + H+ + (R)-3-Hydroxy-3-methyl-2-oxopentanoate | cytosol | 1.1.1.86 | ASA_RS20960 | -
rxn00904_c0: L-Valine:pyruvate aminotransferase | Pyruvate + L-Valine <-> L-Alanine + 3-Methyl-2-oxobutanoate | cytosol | 2.6.1.66 | ASA_RS00195 | -
rxn00902_c0: acetyl-CoA:3-methyl-2-oxobutanoate C-acetyltransferase (thioester-hydrolysing, carboxymethyl-forming) | H2O + Acetyl-CoA + 3-Methyl-2-oxobutanoate -> CoA + H+ + 2-Isopropylmalate | cytosol | 2.3.3.13, 4.1.3.12 | ASA_RS16940 and ASA_RS08265 | -
rxn02789_c0: 2-Isopropylmalate hydro-lyase | 2-Isopropylmalate <-> H2O + 2-Isopropylmaleate | cytosol | 4.2.1.33 | ASA_RS16955 or ASA_RS16950 or (ASA_RS16950 and ASA_RS16955) | -
rxn02811_c0: 3-Isopropylmalate hydro-lyase | 3-Isopropylmalate <-> H2O + 2-Isopropylmaleate | cytosol | 4.2.1.33 | ASA_RS16955 or ASA_RS16950 or (ASA_RS16950 and ASA_RS16955) | -
rxn03062_c0: 3-Isopropylmalate:NAD+ oxidoreductase | NAD + 3-Isopropylmalate <-> NADH + H+ + 2-isopropyl-3-oxosuccinate | cytosol | 1.1.1.85 | ASA_RS16945 | -
rxn03437_c0: (R)-2,3-Dihydroxy-3-methylpentanoate hydro-lyase | 2,3-Dihydroxy-3-methylvalerate -> H2O + 3MOP | cytosol | 4.2.1.9 | ASA_RS00755 | -
rxn03068_c0: (R)-2,3-Dihydroxy-3-methylbutanoate:NADP+ oxidoreductase (isomerizing) | NADP + 2,3-Dihydroxy-isovalerate <-> NADPH + H+ + 2-Oxo-3-hydroxyisovalerate | cytosol | 1.1.1.86 | ASA_RS20960 | -

Genes: ASA_RS16940, ASA_RS08265, ASA_RS20960, ASA_RS00195, ASA_RS16955, ASA_RS16950, ASA_RS16945, ASA_RS00755